One subsystem of metaCycRxns (SysBioChalmers/RAVEN), a genome-scale metabolic model of an organism or community that the file does not name: 7 reactions.

1. RXN-13365
   Metarhodopsin-Rh1 + H+ + Retinoid-binding-proteins + H2O => All-trans-3-hydroxyretinal-RBPs + Apo-Rhodopsin-Rh1
   Evidence: PMID 20045325

2. RXN-13367
   All-trans-3-hydroxyretinal-RBPs + NADPH + H+ => All-trans-3-hydroxyretinol-RBPs + NADP
   Evidence: PMID 20045325

3. 3-hydroxyretinol isomerase
   All-trans-3-hydroxyretinol-RBPs => 11-cis-3-hydroxyretinol-RBPs
   Evidence: PMID 22399771

4. 11-cis-3-hydroxyretinol dehydrogenase
   11-cis-3-hydroxyretinol-RBPs + NADP => 11-cis-3-hydroxyretinal-RBPs + NADPH + H+
   Evidence: PMID 22399771

5. RXN-13360
   11-cis-3-hydroxyretinal-RBPs + Apo-Rhodopsin-Rh1 => H+ + Retinoid-binding-proteins + Rhodopsin-Rh1 + H2O
   Evidence: PMID 15917458

6. RXN-13362
   hn + Rhodopsin-Rh1 => Metarhodopsin-Rh1

7. RXN-13354
   hn + Metarhodopsin-Rh1 => Rhodopsin-Rh1

Subsystem: the visual cycle (insects)